De Novo Triacylglycerol Biosynthesis TG(20:3(5Z,8Z,11Z)/22:5(4Z,7Z,10Z,13Z,16Z)/20:2(11Z,14Z)) (SMP0160498)

Organism: Bos taurus
Category: Metabolite Pathway / Metabolic
Propagated by homology from SMP0034934

Reactions among these elements:
1. Dihydroxyacetone phosphate + NADH => Glycerol 3-phosphate + NAD; enzyme: Glycerol-3-phosphate dehydrogenase [NAD(+)], cytoplasmic (GPD1)
2. Meadoyl-CoA + Glycerol 3-phosphate => Coenzyme A + LysoPA(20:3(5Z,8Z,11Z)/0:0); enzyme: Glycerol-3-phosphate acyltransferase (GNPAT)
3. LysoPA(20:3(5Z,8Z,11Z)/0:0) + Osbondoyl-CoA => Coenzyme A + PA(20:3(5Z,8Z,11Z)/22:5(4Z,7Z,10Z,13Z,16Z)); enzyme: 1-Acyl-sn-glycerol-3-phosphate acyltransferase (AGPAT1)
4. PA(20:3(5Z,8Z,11Z)/22:5(4Z,7Z,10Z,13Z,16Z)) + Water => DG(20:3(5Z,8Z,11Z)/22:5(4Z,7Z,10Z,13Z,16Z)/0:0) + Phosphate; enzyme: Phosphatidate phosphatase
5. DG(20:3(5Z,8Z,11Z)/22:5(4Z,7Z,10Z,13Z,16Z)/0:0) + Eicosadienoyl-CoA => TG(20:3(5Z,8Z,11Z)/22:5(4Z,7Z,10Z,13Z,16Z)/20:2(11Z,14Z)) + Coenzyme A; enzyme: Diacylglycerol O-acyltransferase

Proteins:
Glycerol-3-phosphate dehydrogenase [NAD(+)], cytoplasmic (GPD1, Q5EA88)

Metabolites:
Coenzyme A; DG(20:3(5Z,8Z,11Z)/22:5(4Z,7Z,10Z,13Z,16Z)/0:0); Dihydroxyacetone phosphate; Eicosadienoyl-CoA; Glycerol 3-phosphate; Hydrogen Ion; LysoPA(20:3(5Z,8Z,11Z)/0:0); Meadoyl-CoA; NAD; NADH; Osbondoyl-CoA; PA(20:3(5Z,8Z,11Z)/22:5(4Z,7Z,10Z,13Z,16Z)); Phosphate; TG(20:3(5Z,8Z,11Z)/22:5(4Z,7Z,10Z,13Z,16Z)/20:2(11Z,14Z)); Water

Description:
A triglyceride (TG, triacylglycerol, TAG, or triacylglyceride) is an ester derived from glycerol and three fatty acids. Triglycerides are the main constituents of body fat in humans and other animals, as well as vegetable fat. They are also present in the blood to enable the bidirectional transference of adipose fat and blood glucose from the liver, and are a major component of human skin oils. (Wikipedia) De novo biosynthesis of triglycerides is also known as the phosphatidic acid pathway, and it is mainly associated with the liver and adipose tissue. All membrane-localized enzymes are coloured dark green in the image. First, dihydroxyacetone phosphate (or glycerone phosphate) from glycolysis is used by the cytosolic enzyme glycerol-3-phosphate dehydrogenase [NAD(+)] to synthesize sn-glycerol 3-phosphate. Second, the mitochondrial outer membrane enzyme glycerol-3-phosphate acyltransferase esterifies an acyl-group to the sn-1 position of sn-glycerol 3-phosphate to form 1-acyl-sn-glycerol 3-phosphate (lysophosphatidic acid or LPA). The next three steps are localized to the endoplasmic reticulum membrane. The enzyme 1-acyl-sn-glycerol-3-phosphate acyltransferase converts LPA into phosphatidic acid (1,2-diacyl-sn-glycerol 3-phosphate) by esterifying an acyl-group to the sn-2 position of the glycerol backbone. Next, magnesium-dependent phosphatidate phosphatase catalyzes the conversion of phosphatidic acid into diacylglycerol. Last, the enzyme diacylglycerol O-acyltransferase synthesizes triacylglycerol from diacylglycerol and a fatty acyl-CoA.

References:
PMID 16305752, PMID 16276094, PMID 11860120, PMID 19393038, PMID 11827942, PMID 12077321